1871015.0 (lanl/friendlyNets): Glycine, serine and threonine metabolism
Organism: Pseudoflavonifractor sp. Marseille-P3106
20 reactions and 30 genes.
The model file names no subsystems; reactions are grouped by the subsystem or pathway that their identifiers have in BiGG, VMH, KEGG or MetaCyc, so a group may be only a fragment of its pathway.

reaction | equation | compartment | EC | gene rule | PMID
ATP:L-aspartate 4-phosphotransferase | ATP + L-Aspartate <-> 4-Phospho-L-aspartate + ADP | cytosol | 2.7.2.4 | MBU5434506.1 | -
L-Aspartate-4-semialdehyde:NADP+ oxidoreductase (phosphorylating) | NADPH + H+ + 4-Phospho-L-aspartate -> NADP + Phosphate + L-Aspartate4-semialdehyde | cytosol | 1.2.1.11 | MBU5434849.1 | -
L-Homoserine:NAD+ oxidoreductase | L-Homoserine + NAD <-> NADH + H+ + L-Aspartate4-semialdehyde | cytosol | 1.1.1.3 | MBU5434507.1 | -
L-Homoserine:NADP+ oxidoreductase | NADP + L-Homoserine <-> NADPH + H+ + L-Aspartate4-semialdehyde | cytosol | 1.1.1.3 | MBU5434507.1 | -
ATP:(R)-glycerate 3-phosphotransferase | Glycerate + ATP -> 3-Phosphoglycerate + ADP + H+ | cytosol | 2.7.1.31 | MBU5434090.1 | -
3-Phospho-D-glycerate:NAD+ 2-oxidoreductase | NAD + 3-Phosphoglycerate <-> 3-Phosphonooxypyruvate + NADH + H+ | cytosol | 1.1.1.95 | MBU5434089.1 or MBU5435487.1 or MBU5434971.1 or MBU5435992.1 or MBU5435991.1 | -
3-Phosphoserine:2-oxoglutarate aminotransferase | phosphoserine + 2-Oxoglutarate <-> L-Glutamate + 3-Phosphonooxypyruvate | cytosol | 2.6.1.52 | MBU5435488.1 | -
Sarcosine:oxygen oxidoreductase (demethylating) | O2 + Sarcosine + H2O -> H2O2 + Formaldehyde + Glycine | cytosol | 1.5.3.1 | MBU5434126.1 or MBU5435770.1 | -
5,10-Methylenetetrahydrofolate:glycine hydroxymethyltransferase | 5-10-Methylenetetrahydrofolate + H2O + Glycine <-> Tetrahydrofolate + L-Serine | cytosol | 2.1.2.1 | MBU5434462.1 | -
L-serine ammonia-lyase | L-Serine -> Pyruvate + NH3 | cytosol | 4.2.1.13, 4.3.1.17, 4.3.1.19 | (MBU5435938.1 and MBU5435939.1) or MBU5436214.1 | -
L-serine hydro-lyase [adding 1-C-(indol-3-yl)glycerol 3-phosphate; L-tryptophan and glyceraldehyde-3-phosphate-forming] | L-Serine + Indoleglycerol phosphate -> H2O + L-Tryptophan + Glyceraldehyde3-phosphate | cytosol | 4.2.1.20 | MBU5435954.1 and MBU5435955.1 | -
L-serine hydro-lyase (adding homocysteine; L-cystathionine-forming) | L-Serine + Homocysteine -> H2O + (2R)-2-azaniumyl-4-{[(2R)-2-azaniumyl-2-carboxylatoethyl]sulfanyl}butanoate | cytosol | 4.2.1.22 | - | -
S-aminomethyldihydrolipoylprotein:(6S)-tetrahydrofolate aminomethyltransferase (ammonia-forming) | Tetrahydrofolate + S-Aminomethyldihydrolipoylprotein -> NH3 + 5-10-Methylenetetrahydrofolate + Dihydrolipolprotein | cytosol | 2.1.2.10 | MBU5434335.1 and MBU5434336.1 | -
dihydrolipoylprotein:NAD+ oxidoreductase | Dihydrolipolprotein + NAD <-> Lipoylprotein + NADH + H+ | cytosol | 1.8.1.4 | MBU5434145.1 or MBU5434332.1 | -
glycine:lipoylprotein oxidoreductase (decarboxylating and acceptor-aminomethylating) | Glycine + H+ + Lipoylprotein -> S-Aminomethyldihydrolipoylprotein + CO2 | cytosol | 1.4.4.2 | MBU5434333.1 or MBU5434334.1 | -
L-threonine acetaldehyde-lyase (glycine-forming) | L-Threonine <-> Glycine + Acetaldehyde | cytosol | 4.1.2.5 | MBU5435301.1 | -
L-Allothreonine acetaldehyde-lyase | L-Allothreonine <-> Glycine + Acetaldehyde | cytosol | 4.1.2.48, 4.1.2.49, 4.1.2.5 | MBU5435301.1 | -
O-phospho-L-homoserine phosphate-lyase (adding water;L-threonine-forming) | O-Phospho-L-homoserine + H2O -> Phosphate + L-Threonine | cytosol | 4.2.3.1, 4.2.99.2 | MBU5434824.1 | -
L-threonine ammonia-lyase (2-oxobutanoate-forming) | L-Threonine -> 2-Oxobutyrate + NH3 | cytosol | 4.3.1.19 | MBU5436214.1 | -
choline dehydrogenase | Choline + NAD <-> Betaine aldehyde + NADH + H+ | cytosol | 1.1.1.1 | MBU5435779.1 or MBU5435778.1 or MBU5435399.1 or MBU5435777.1 | -